One subsystem of Hyphomicrobium-nitrativorans (paromita98/RECONSTRUCTION-OF-GENOME-SCALE-METABOLIC-MODEL), a genome-scale metabolic model of Hyphomicrobium nitrativorans: 11 reactions.

1. Adenosine:phosphate alpha-D-ribosyltransferase, EC 2.4.2.1
   Phosphate + Adenosine <=> Adenine + Ribose 1-phosphate  (cytosol)

2. Deoxyadenosine:orthophosphate ribosyltransferase, EC 2.4.2.1
   Phosphate + Deoxyadenosine <=> Adenine + deoxyribose-1-phosphate  (cytosol)

3. Deoxyguanosine:orthophosphate ribosyltransferase, EC 2.4.2.1
   Phosphate + Deoxyguanosine <=> Guanine + deoxyribose-1-phosphate  (cytosol)

4. guanosine:phosphate alpha-D-ribosyltransferase, EC 2.4.2.1
   Phosphate + Guanosine <=> Ribose 1-phosphate + Guanine  (cytosol)

5. inosine:phosphate alpha-D-ribosyltransferase, EC 2.4.2.1
   Phosphate + Inosine <=> Ribose 1-phosphate + HYXN  (cytosol)

6. Deoxyinosine:orthophosphate ribosyltransferase, EC 2.4.2.1
   Phosphate + Deoxyinosine <=> HYXN + deoxyribose-1-phosphate  (cytosol)

7. deoxyuridine:orthophosphate 2-deoxy-D-ribosyltransferase, EC 2.4.2.1
   Phosphate + Deoxyuridine <=> Uracil + deoxyribose-1-phosphate  (cytosol)

8. purine-nucleoside:phosphate ribosyltransferase, EC 2.4.2.1
   Phosphate + Nebularine <=> Ribose 1-phosphate + Purine  (cytosol)

9. N-Ribosylnicotinamide:orthophosphate ribosyltransferase, EC 2.4.2.1
   Phosphate + N-Ribosylnicotinamide => H+ + Ribose 1-phosphate + Nicotinamide  (cytosol)

10. Nicotinate D-ribonucleoside:orthophosphate ribosyltransferase, EC 2.4.2.1
   Phosphate + Nicotinate D-ribonucleoside => H+ + Ribose 1-phosphate + Niacin  (cytosol)

11. Xanthosine:orthophosphate ribosyltransferase, EC 2.4.2.1
   Phosphate + Xanthosine => Ribose 1-phosphate + XAN  (cytosol)

Subsystem: arsenic detoxification (mammals)